Pseudomonas_SEED_model (gregmedlock/psy_recon): Naphthalene degradation
Organism: an organism or community that the file does not name
11 reactions and 8 genes.
The model file names no subsystems; reactions are grouped by the subsystem or pathway that their identifiers have in BiGG, VMH, KEGG or MetaCyc, so a group may be only a fragment of its pathway.

1. rxn04722, EC 4.2.1.-
   H2O + 2-Hydroxy-3-methylbenzalpyruvate <=> Pyruvate + 3-Methylsalicylaldehyde  (cytosol_0)
   Genes: PSPTO_2944

2. rxn04743, EC 4.2.1.-
   H2O + 2-Hydroxy-4-hydroxymethylbenzalpyruvate <=> Pyruvate + 4-Hydroxymethylsalicylaldehyde  (cytosol_0)
   Genes: PSPTO_2944

3. rxn04732, EC 4.2.1.-
   H2O + 2-Hydroxy-3-carboxybenzalpyruvate <=> Pyruvate + 3-Formylsalicylic acid  (cytosol_0)
   Genes: PSPTO_2944

4. rxn04744, EC 1.2.1.-
   H2O + NAD + 4-Hydroxymethylsalicylaldehyde <=> NADH + 2 H+ + 4-Hydroxymethylsalicylate  (cytosol_0)
   Genes: PSPTO_2176 or PSPTO_4103

5. rxn04723, EC 1.2.1.-
   H2O + NAD + 3-Methylsalicylaldehyde <=> NADH + 2 H+ + 3-Methylsalicylate  (cytosol_0)
   Genes: PSPTO_4103 or PSPTO_2176

6. 2 naphthylmethanol NAD plus oxidoreductase, EC 1.1.1.1
   NAD + (2-Naphthyl)methanol <=> NADH + H+ + 2-Naphthaldehyde  (cytosol_0)
   Genes: PSPTO_2957 or PSPTO_4285 or PSPTO_1337 or PSPTO_2697 or PSPTO_2182

7. rxn04737, EC 1.2.1.-
   H2O + NAD + 2-Naphthaldehyde <=> NADH + 2 H+ + 2-Naphthoic acid  (cytosol_0)
   Genes: PSPTO_2176 or PSPTO_4103

8. rxn04715, EC 4.2.1.-
   H2O + Naphthyl-2-methylene-succinyl-CoA <=> Naphthyl-2-hydroxymethyl-succinyl CoA  (cytosol_0)
   Genes: PSPTO_2944

9. salicylaldehyde:NAD+ oxidoreductase, EC 1.2.1.-, 1.2.1.65
   H2O + NAD + Salicylaldehyde <=> NADH + 2 H+ + SALC  (cytosol_0)
   Genes: PSPTO_4103 or PSPTO_2176

10. 1 hydroxymethylnaphthalene NAD plus oxidoreductase, EC 1.1.1.1
   NAD + 1-Naphthalenemethanol <=> NADH + H+ + 1-Naphthaldehyde  (cytosol_0)
   Genes: PSPTO_2182 or PSPTO_2697 or PSPTO_1337 or PSPTO_4285 or PSPTO_2957

11. rxn04727, EC 1.2.1.-
   H2O + NAD + 1-Naphthaldehyde <=> NADH + 2 H+ + 1-Naphthoic acid  (cytosol_0)
   Genes: PSPTO_4103 or PSPTO_2176